Lactobacillus plantarum strain M92C (Tjmoutinho/Lactobacillus): Histidine metabolism
Organism: Lactiplantibacillus plantarum
15 reactions and 18 genes.
The model file names no subsystems; reactions are grouped by the subsystem or pathway that their identifiers have in BiGG, VMH, KEGG or MetaCyc, so a group may be only a fragment of its pathway.

1. 5-Amino-2-oxopentanoate:2-oxoglutarate aminotransferase (rxn02320_c), EC 2.6.1.9
   2-Oxoglutarate + L-histidinol-phosphate <-> L-Glutamate + imidazole acetol-phosphate  (cytosol)
   Genes: 1590_._596_._peg_._2146

2. N-Formimino-L-glutamate formiminohydrolase (rxn01639_c), EC 3.5.3.8
   L-Glutamate + Formamide -> H2O + N-Formimino-L-glutamate  (cytosol)
   Genes: 1590_._596_._peg_._2981

3. 5-Formiminotetrahydrofolate:L-glutamate N-formiminotransferase (rxn01641_c), EC 2.1.2.5
   L-Glutamate + 5-Formiminotetrahydrofolate <-> Tetrahydrofolate + N-Formimino-L-glutamate  (cytosol)
   Genes: 1590_._596_._peg_._2671

4. 1-(5-phospho-D-ribosyl)-ATP:diphosphate phospho-alpha-D-ribosyl-transferase (rxn00789_c), EC 2.4.2.17
   ATP + PRPP -> PPi + H+ + Phosphoribosyl-ATP  (cytosol)
   Genes: 1590_._596_._peg_._1313 or 1590_._596_._peg_._1965

5. Phosphoribosyl-ATP pyrophosphohydrolase (rxn02834_c), EC 3.6.1.31
   H2O + Phosphoribosyl-ATP -> PPi + 2 H+ + Phosphoribosyl-AMP  (cytosol)
   Genes: 1590_._596_._peg_._2144 and 1590_._596_._peg_._2145

6. 1-(5-phospho-D-ribosyl)-AMP 1,6-hydrolase (rxn02835_c), EC 3.5.4.19
   H2O + Phosphoribosyl-AMP <-> phosphoribosylformiminoaicar-phosphate  (cytosol)
   Genes: 1590_._596_._peg_._2144 and 1590_._596_._peg_._2145

7. N-(5'-Phospho-D-ribosylformimino)-5-amino-1- (5''-phospho-D-ribosyl)-4-imidazolecarboxamide ketol-isomerase (rxn03175_c), EC 5.3.1.16
   H+ + phosphoribosylformiminoaicar-phosphate <-> phosphoribulosylformimino-AICAR-phosphate  (cytosol)
   Genes: 1590_._596_._peg_._2142

8. Imidazole-glycerol-3-phosphate synthase (rxn03135_c), EC 2.4.2.-, 4.1.3.-, 4.3.2.10
   L-Glutamine + phosphoribulosylformimino-AICAR-phosphate -> L-Glutamate + 2 H+ + D-erythro-imidazol-glycerol-phosphate + AICAR  (cytosol)
   Genes: 1590_._596_._peg_._2143

9. D-erythro-1-(Imidazol-4-yl)glycerol 3-phosphate hydro-lyase (rxn02473_c), EC 4.2.1.19
   D-erythro-imidazol-glycerol-phosphate -> H2O + imidazole acetol-phosphate  (cytosol)
   Genes: 1590_._596_._peg_._2140 or 1590_._596_._peg_._1112

10. L-Histidinol-phosphate phosphohydrolase (rxn02160_c), EC 3.1.3.15
   H2O + L-histidinol-phosphate -> Phosphate + L-Histidinol  (cytosol)
   Genes: 1590_._596_._peg_._1314

11. L-Histidinol:NAD+ oxidoreductase (rxn02159_c), EC 1.1.1.23
   NAD + L-Histidinol <-> NADH + H+ + L-Histidinal  (cytosol)
   Genes: (1590_._596_._peg_._1967 or 1590_._596_._peg_._2139) or (1590_._596_._peg_._1967 or 1590_._596_._peg_._2139)

12. L-Histidinal:NAD+ oxidoreductase (rxn00863_c), EC 1.1.1.23
   H2O + NAD + L-Histidinal -> NADH + 2 H+ + L-Histidine  (cytosol)
   Genes: (1590_._596_._peg_._1967 or 1590_._596_._peg_._2139) or (1590_._596_._peg_._1967 or 1590_._596_._peg_._2139)

13. beta-Alanyl-N(pai)-methyl-L-histidine hydrolase (rxn02353_c), EC 3.4.13.20, 3.4.13.5
   H2O + Anserine <-> beta-Alanine + 1-Methylhistidine  (cytosol)
   Genes: 1590_._596_._peg_._2492

14. N-Formyl-L-aspartate amidohydrolase (rxn00376_c), EC 3.5.1.15, 3.5.1.8
   H2O + N-Formyl-L-aspartate <-> L-Aspartate + Formate  (cytosol)
   Genes: 1590_._596_._peg_._1612 or 1590_._596_._peg_._1613

15. Imidazole acetaldehyde:NAD+ oxidoreductase (rxn02853_c), EC 1.2.1.3
   H2O + NAD + Imidazole acetaldehyde -> NADH + 2 H+ + 4-Imidazoleacetate  (cytosol)
   Genes: 1590_._596_._peg_._2718

Genes: 1590_._596_._peg_._2146, 1590_._596_._peg_._1313, 1590_._596_._peg_._1965, 1590_._596_._peg_._1314, 1590_._596_._peg_._1967, 1590_._596_._peg_._2139, 1590_._596_._peg_._2144, 1590_._596_._peg_._2145, 1590_._596_._peg_._2492, 1590_._596_._peg_._2142, 1590_._596_._peg_._1612, 1590_._596_._peg_._1613, 1590_._596_._peg_._2143, 1590_._596_._peg_._2718, 1590_._596_._peg_._2981, 1590_._596_._peg_._2140, 1590_._596_._peg_._1112, 1590_._596_._peg_._2671